One subsystem of EMBL GEMs Acinetobacter baumannii AB030, a genome-scale metabolic model of Acinetobacter baumannii AB030: 3 reactions and 3 genes.
The model file names no subsystems; reactions are grouped by the subsystem or pathway that their identifiers have in BiGG, VMH, KEGG or MetaCyc, so a group may be only a fragment of its pathway.

reaction | equation | compartment | EC | gene rule | PMID
Palmitoyl CoA desaturase  n C160CoA   n C161CoA | H+ + NADPH + O2 + Palmitoyl-CoA (n-C16:0CoA) -> 2 H2O + Hexadecenoyl-CoA (n-C16:1CoA) + NADP+ | cytosol | 1.14.19.1 | FQU82_RS16375 [WP_000199593_1] or FQU82_RS14395 [WP_001057073_1] | -
Stearoyl CoA desaturase  n C180CoA   n C181CoA | H+ + NADPH + O2 + Stearoyl-CoA (n-C18:0CoA) -> 2 H2O + NADP+ + Octadecenoyl-CoA (n-C18:1CoA) | cytosol | 1.14.19.1 | FQU82_RS16375 [WP_000199593_1] | -
PLCD | H2O + Phosphatidyl 1D myo inositol -> 1,2-Diacyl-sn-glycerol (dihexadecanoyl, n-C16:0) + H+ + 1D-myo-Inositol 1-phosphate | cytosol | - | WP_001081762.1 | -

Subsystem: Fatty Acid Metabolism